GCF_039521305.1 (pascalaldo/bigg_models_data): Alanine, aspartate and glutamate metabolism
Organism: an organism or community that the file does not name
3 reactions and 1 gene.
The model file names no subsystems; reactions are grouped by the subsystem or pathway that their identifiers have in BiGG, VMH, KEGG or MetaCyc, so a group may be only a fragment of its pathway.

1. 3-Aminopropanoate 2-oxoglutarate aminotransferase (3A2OA)
   2-Oxoglutarate + Beta-Alanine <=> L-Glutamate + Malonate semialdehyde  (cytosol)

2. MSADC
   H+ + Malonate semialdehyde <=> Acetaldehyde + CO2  (cytosol)

3. Serine-pyruvate aminotransferase (SPTc), EC 2.6.1.51
   Pyruvate + L-Serine => L-Alanine + Hydroxypyruvate  (cytosol)
   Genes: CLOINNGCF_039521305_13075